One subsystem of Path2Models BMID000000141463, a genome-scale metabolic model of Streptococcus pyogenes serotype M18 (strain MGAS8232): 1 reaction and 1 gene.
The model assigns no subsystems; reactions are grouped by the KEGG pathway of their KEGG reaction, so a group may be only a fragment of its pathway. Arrows are two-way because the pipeline did not curate directions.

reaction | equation | compartment | EC | gene rule | PMID
L-Phenylalanine:2-oxoglutarate aminotransferase | 2-oxoglutarate + L-phenylalanine ⇌ keto-phenylpyruvate + L-glutamate | intracellular | 2.6.1.1, 2.6.1.24, 2.6.1.42, 2.6.1.5, 2.6.1.57, 2.6.1.58, 2.6.1.60, 2.6.1.7, 2.6.1.9 | MetaCyc_GHJG_601_MONOMER | -

Subsystem: Tropane, piperidine and pyridine alkaloid biosynthesis